De Novo Triacylglycerol Biosynthesis TG(20:2(11Z,14Z)/22:5(7Z,10Z,13Z,16Z,19Z)/22:4(7Z,10Z,13Z,16Z)) (SMP0034816, PW035718)

Organism: Homo sapiens
Category: Metabolic

Summary:
A triglyceride (TG, triacylglycerol, TAG, or triacylglyceride) is an ester derived from glycerol and three fatty acids. Triglycerides are the main constituents of body fat in humans and other animals, as well as vegetable fat. They are also present in the blood to enable the bidirectional transference of adipose fat and blood glucose from the liver, and are a major component of human skin oils. (Wikipedia) De novo biosynthesis of triglycerides is also known as the phosphatidic acid pathway, and it is mainly associated with the liver and adipose tissue. All membrane-localized enzymes are coloured dark green in the image. First, dihydroxyacetone phosphate (or glycerone phosphate) from glycolysis is used by the cytosolic enzyme glycerol-3-phosphate dehydrogenase [NAD(+)] to synthesize sn-glycerol 3-phosphate. Second, the mitochondrial outer membrane enzyme glycerol-3-phosphate acyltransferase esterifies an acyl-group to the sn-1 position of sn-glycerol 3-phosphate to form 1-acyl-sn-glycerol 3-phosphate (lysophosphatidic acid or LPA). The next three steps are localized to the endoplasmic reticulum membrane. The enzyme 1-acyl-sn-glycerol-3-phosphate acyltransferase converts LPA into phosphatidic acid (1,2-diacyl-sn-glycerol 3-phosphate) by esterifying an acyl-group to the sn-2 position of the glycerol backbone. Next, magnesium-dependent phosphatidate phosphatase catalyzes the conversion of phosphatidic acid into diacylglycerol. Last, the enzyme diacylglycerol O-acyltransferase synthesizes triacylglycerol from diacylglycerol and a fatty acyl-CoA.

Reactions and transport:
1. NADH + Dihydroxyacetone phosphate + Hydrogen Ion => NAD + Glycerol 3-phosphate; catalyst: Glycerol-3-phosphate dehydrogenase [NAD(+)], cytoplasmic (GPD1)
2. Eicosadienoyl-CoA + Glycerol 3-phosphate => Coenzyme A + LPA(20:2(11Z,14Z)/0:0); catalyst: Glycerol-3-phosphate acyltransferase 1, mitochondrial (GPAM)
3. Clupanodonoyl-CoA + LPA(20:2(11Z,14Z)/0:0) => Coenzyme A + PA(20:2(11Z,14Z)/22:5(7Z,10Z,13Z,16Z,19Z)); catalyst: 1-acyl-sn-glycerol-3-phosphate acyltransferase alpha (AGPAT1)
4. Water + PA(20:2(11Z,14Z)/22:5(7Z,10Z,13Z,16Z,19Z)) => DG(20:2(11Z,14Z)/22:5(7Z,10Z,13Z,16Z,19Z)/0:0) + Phosphate; catalyst: Phosphatidate phosphatase LPIN1 (LPIN1)
5. DG(20:2(11Z,14Z)/22:5(7Z,10Z,13Z,16Z,19Z)/0:0) + Adrenoyl-CoA => Coenzyme A + TG(20:2(11Z,14Z)/22:5(7Z,10Z,13Z,16Z,19Z)/22:4(7Z,10Z,13Z,16Z)); catalyst: Diacylglycerol O-acyltransferase 1 (DGAT1)

Linked pathways:
Glycolysis via Dihydroxyacetone phosphate

Proteins:
Glycerol-3-phosphate acyltransferase 1, mitochondrial (GPAM, Q9HCL2); Glycerol-3-phosphate dehydrogenase [NAD(+)], cytoplasmic (GPD1, P21695); 1-acyl-sn-glycerol-3-phosphate acyltransferase alpha (AGPAT1, Q99943); Diacylglycerol O-acyltransferase 1 (DGAT1, O75907); Phosphatidate phosphatase LPIN1 (LPIN1, Q14693)

Metabolites:
Adrenoyl-CoA; Clupanodonoyl-CoA; Coenzyme A; DG(20:2(11Z,14Z)/22:5(7Z,10Z,13Z,16Z,19Z)/0:0); Dihydroxyacetone phosphate; Eicosadienoyl-CoA; Glycerol 3-phosphate; Hydrogen Ion; LPA(20:2(11Z,14Z)/0:0); NAD; NADH; PA(20:2(11Z,14Z)/22:5(7Z,10Z,13Z,16Z,19Z)); Phosphate; TG(20:2(11Z,14Z)/22:5(7Z,10Z,13Z,16Z,19Z)/22:4(7Z,10Z,13Z,16Z)); Water

References:
PMID 18238778, PMID 21873652, PMID 16214399, PMID 8944226, PMID 24549054, PMID 7772607, PMID 14702039, PMID 17974005